# Carbon metabolism - Leptotrichia trevisanii
KEGG pathway lte01200
Organism: Leptotrichia trevisanii (Prokaryotes > Bacteria > Fusobacteriota > Leptotrichia)
Projected from a reference pathway through KEGG orthologs, so not all of it need apply to this organism.
Only part of this genome's gene assignments is listed here.
Class: Pathway map

Glycolysis (Embden-Meyerhof pathway), glucose => pyruvate (module M00001, complete in this genome):
(1) alpha-D-Glucose => alpha-D-Glucose 6-phosphate. ATP + alpha-D-Glucose <=> ADP + alpha-D-Glucose 6-phosphate (R01786, EC 2.7.1.2). Catalysed by glucokinase: JMUB4039_1554.
(2) alpha-D-Glucose 6-phosphate <=> D-Fructose 6-phosphate (R13199, EC 5.3.1.9). Catalysed by glucose-6-phosphate isomerase: pgi (JMUB4039_2342).
(3) D-Fructose 6-phosphate => D-Fructose 1,6-bisphosphate. ATP + D-Fructose 6-phosphate <=> ADP + D-Fructose 1,6-bisphosphate (R00756, EC 2.7.1.11). Catalysed by 6-phosphofructokinase 1: JMUB4039_1453.
(4) D-Fructose 1,6-bisphosphate <=> Glycerone phosphate + D-Glyceraldehyde 3-phosphate (R01068, EC 4.1.2.13). Catalysed by fructose-bisphosphate aldolase, class I: fda (JMUB4039_0600); fructose-bisphosphate aldolase, class II: JMUB4039_0193.
(5) Glycerone phosphate <=> D-Glyceraldehyde 3-phosphate. D-Glyceraldehyde 3-phosphate <=> Glycerone phosphate (R01015, EC 5.3.1.1). Catalysed by triosephosphate isomerase (TIM): JMUB4039_0580.
(6) D-Glyceraldehyde 3-phosphate <=> 3-Phospho-D-glyceroyl phosphate. D-Glyceraldehyde 3-phosphate + Orthophosphate + NAD+ <=> 3-Phospho-D-glyceroyl phosphate + NADH + H+ (R01061, EC 1.2.1.12). Catalysed by glyceraldehyde 3-phosphate dehydrogenase (phosphorylating): JMUB4039_2360.
(7) 3-Phospho-D-glyceroyl phosphate <=> 3-Phospho-D-glycerate. ATP + 3-Phospho-D-glycerate <=> ADP + 3-Phospho-D-glyceroyl phosphate (R01512, EC 2.7.2.3). Catalysed by phosphoglycerate kinase: JMUB4039_0061.
(8) 3-Phospho-D-glycerate <=> 2-Phospho-D-glycerate. 2-Phospho-D-glycerate <=> 3-Phospho-D-glycerate (R01518, EC 5.4.2.11, 5.4.2.12). Catalysed by 2,3-bisphosphoglycerate-dependent phosphoglycerate mutase: JMUB4039_2124; 2,3-bisphosphoglycerate-independent phosphoglycerate mutase: JMUB4039_1870.
(9) 2-Phospho-D-glycerate <=> Phosphoenolpyruvate. 2-Phospho-D-glycerate <=> Phosphoenolpyruvate + H2O (R00658, EC 4.2.1.11). Catalysed by enolase 1/2/3: eno (JMUB4039_2192).
(10) Phosphoenolpyruvate => Pyruvate. ATP + Pyruvate <=> ADP + Phosphoenolpyruvate (R00200, EC 2.7.1.40). Catalysed by pyruvate kinase: JMUB4039_1452.

Citrate cycle, first carbon oxidation, oxaloacetate => 2-oxoglutarate (module M00010, complete in this genome):
(1) Oxaloacetate + Acetyl-CoA <=> Citrate. Citrate + CoA <=> Acetyl-CoA + H2O + Oxaloacetate (R00351, EC 2.3.3.5). Catalysed by 2-methylcitrate synthase: JMUB4039_1560.
(2) Citrate => Isocitrate. Citrate <=> cis-Aconitate + H2O (R01325, EC 4.2.1.3). Catalysed by aconitate hydratase A / 2-methylisocitrate dehydratase: JMUB4039_1562. Then: Isocitrate <=> cis-Aconitate + H2O (R01900, EC 4.2.1.3). Catalysed by aconitate hydratase A / 2-methylisocitrate dehydratase: JMUB4039_1562. Alternatively: Citrate <=> Isocitrate (R01324, EC 4.2.1.3). Catalysed by aconitate hydratase A / 2-methylisocitrate dehydratase: JMUB4039_1562.
(3) Isocitrate <=> 2-Oxoglutarate. Isocitrate + NAD+ <=> 2-Oxoglutarate + CO2 + NADH + H+ (R00709, EC 1.1.1.41). Catalysed by isocitrate dehydrogenase (NAD+): JMUB4039_1561.

Pyruvate oxidation, pyruvate => acetyl-CoA (module M00307, complete in this genome):
(1) Pyruvate + Thiamin diphosphate => 2-(alpha-Hydroxyethyl)thiamine diphosphate. Pyruvate + Thiamin diphosphate <=> 2-(alpha-Hydroxyethyl)thiamine diphosphate + CO2 (R00014, EC 1.2.4.1). Catalysed by pyruvate dehydrogenase E1 component subunit alpha: JMUB4039_0648; pyruvate dehydrogenase E1 component subunit beta: JMUB4039_0649.
(2) 2-(alpha-Hydroxyethyl)thiamine diphosphate + Enzyme N6-(lipoyl)lysine <=> [Dihydrolipoyllysine-residue acetyltransferase] S-acetyldihydrolipoyllysine + Thiamin diphosphate (R03270, EC 1.2.4.1). Catalysed by pyruvate dehydrogenase E1 component subunit alpha: JMUB4039_0648; pyruvate dehydrogenase E1 component subunit beta: JMUB4039_0649.
(3) [Dihydrolipoyllysine-residue acetyltransferase] S-acetyldihydrolipoyllysine => Acetyl-CoA + Enzyme N6-(dihydrolipoyl)lysine. Acetyl-CoA + Enzyme N6-(dihydrolipoyl)lysine <=> CoA + [Dihydrolipoyllysine-residue acetyltransferase] S-acetyldihydrolipoyllysine (R02569, EC 2.3.1.12). Catalysed by pyruvate dehydrogenase E2 component (dihydrolipoyllysine-residue acetyltransferase): JMUB4039_0650.
* Alternative to steps 1-3: Pyruvate => Acetyl-CoA. Pyruvate + CoA + NAD+ <=> Acetyl-CoA + CO2 + NADH + H+ (R00209, EC 1.2.1.104). Catalysed by pyruvate dehydrogenase E1 component subunit alpha: JMUB4039_0648; pyruvate dehydrogenase E1 component subunit beta: JMUB4039_0649; dihydrolipoyl dehydrogenase: lpdA (JMUB4039_0651); pyruvate dehydrogenase E2 component (dihydrolipoyllysine-residue acetyltransferase): JMUB4039_0650. Alternatively: 2 Reduced ferredoxin + Acetyl-CoA + CO2 + 2 H+ <=> 2 Oxidized ferredoxin + Pyruvate + CoA (R01196, EC 1.2.7.1). Catalysed by pyruvate-ferredoxin/flavodoxin oxidoreductase: JMUB4039_0339. Alternatively: Pyruvate + CoA + Oxidized flavodoxin <=> Acetyl-CoA + CO2 + Reduced flavodoxin (R10866, EC 1.2.8.1). Catalysed by pyruvate-ferredoxin/flavodoxin oxidoreductase: JMUB4039_0339.
(4) Enzyme N6-(dihydrolipoyl)lysine => Enzyme N6-(lipoyl)lysine. Enzyme N6-(dihydrolipoyl)lysine + NAD+ <=> Enzyme N6-(lipoyl)lysine + NADH + H+ (R07618, EC 1.8.1.4). Catalysed by dihydrolipoyl dehydrogenase: lpdA.

Cysteine biosynthesis, serine => cysteine (module M00021, complete in this genome):
(1) L-Serine => O-Acetyl-L-serine. L-Serine + Acetyl-CoA <=> O-Acetyl-L-serine + CoA (R00586, EC 2.3.1.30). Catalysed by serine O-acetyltransferase: JMUB4039_0125.
(2) O-Acetyl-L-serine + Hydrogen sulfide => L-Cysteine. O-Acetyl-L-serine + Hydrogen sulfide <=> L-Cysteine + Acetate (R00897, EC 2.5.1.47). Catalysed by cysteine synthase: JMUB4039_0124.

Phosphate acetyltransferase-acetate kinase pathway, acetyl-CoA => acetate (module M00579, complete in this genome):
(1) Acetyl-CoA <=> Acetyl phosphate. Acetyl-CoA + Orthophosphate <=> CoA + Acetyl phosphate (R00230, EC 2.3.1.8). Catalysed by phosphate acetyltransferase: JMUB4039_2221.
(2) Acetyl phosphate <=> Acetate. ATP + Acetate <=> ADP + Acetyl phosphate (R00315, EC 2.7.2.1). Catalysed by acetate kinase: JMUB4039_2220.

Reductive pentose phosphate cycle (Calvin cycle) (module M00165, partly present):
(1) CO2 + D-Ribulose 1,5-bisphosphate => 3-Phospho-D-glycerate. Reaction R00024.
(2) 3-Phospho-D-glycerate <=> 3-Phospho-D-glyceroyl phosphate. Reaction R01512 (JMUB4039_0061), as in step 7 of module M00001.
(3) 3-Phospho-D-glyceroyl phosphate <=> D-Glyceraldehyde 3-phosphate. Reaction R01061 (JMUB4039_2360), as in step 6 of module M00001.
(4) D-Glyceraldehyde 3-phosphate <=> Glycerone phosphate. Reaction R01015 (JMUB4039_0580), as in step 5 of module M00001.
(5) D-Glyceraldehyde 3-phosphate + Glycerone phosphate <=> D-Fructose 1,6-bisphosphate. Reaction R01068 (fda, JMUB4039_0193), as in step 4 of module M00001.
(6) D-Fructose 1,6-bisphosphate => D-Fructose 6-phosphate. Reaction R00762.
(7) D-Fructose 6-phosphate + D-Glyceraldehyde 3-phosphate <=> D-Erythrose 4-phosphate + D-Xylulose 5-phosphate (R01067, EC 2.2.1.1). Catalysed by transketolase: JMUB4039_0272, JMUB4039_0273, JMUB4039_1607, JMUB4039_1608, JMUB4039_2028, JMUB4039_2029.
(8) D-Erythrose 4-phosphate + Glycerone phosphate => Sedoheptulose 1,7-bisphosphate. Sedoheptulose 1,7-bisphosphate <=> Glycerone phosphate + D-Erythrose 4-phosphate (R01829, EC 4.1.2.13). Catalysed by fructose-bisphosphate aldolase, class I: fda; fructose-bisphosphate aldolase, class II: JMUB4039_0193.
(9) From the product of step 7: D-Erythrose 4-phosphate + D-Fructose 6-phosphate <=> Sedoheptulose 7-phosphate + D-Glyceraldehyde 3-phosphate. Reaction R08575.
(10) From the product of step 8: Sedoheptulose 1,7-bisphosphate => Sedoheptulose 7-phosphate. Reaction R01845.
(11) Sedoheptulose 7-phosphate + D-Glyceraldehyde 3-phosphate <=> D-Ribose 5-phosphate + D-Xylulose 5-phosphate (R01641, EC 2.2.1.1). Catalysed by transketolase: JMUB4039_0272, JMUB4039_0273, JMUB4039_1607, JMUB4039_1608, JMUB4039_2028, JMUB4039_2029.
(12) D-Ribose 5-phosphate <=> D-Ribulose 5-phosphate (R01056, EC 5.3.1.6). Catalysed by ribose 5-phosphate isomerase B: JMUB4039_1398.
(13) From the product of step 11: D-Xylulose 5-phosphate <=> D-Ribulose 5-phosphate. D-Ribulose 5-phosphate <=> D-Xylulose 5-phosphate (R01529, EC 5.1.3.1). Catalysed by ribulose-phosphate 3-epimerase: JMUB4039_0198.
(14) D-Ribulose 5-phosphate => D-Ribulose 1,5-bisphosphate. Reaction R01523.

C4-dicarboxylic acid cycle, phosphoenolpyruvate carboxykinase type (module M00170, partly present):
(1) Phosphoenolpyruvate => Oxaloacetate. Orthophosphate + Oxaloacetate <=> H2O + Phosphoenolpyruvate + CO2 (R00345, EC 4.1.1.31). Catalysed by phosphoenolpyruvate carboxylase: JMUB4039_0386.
(2) Oxaloacetate <=> L-Aspartate. Reaction R00355.
(3) L-Aspartate <=> Oxaloacetate. Reaction R00355.
(4) Oxaloacetate => Phosphoenolpyruvate. ATP + Oxaloacetate <=> ADP + Phosphoenolpyruvate + CO2 (R00341, EC 4.1.1.49). Catalysed by phosphoenolpyruvate carboxykinase (ATP): JMUB4039_0042.

Further reactions:
* Acetyl-CoA => Malonyl-CoA. ATP + Acetyl-CoA + HCO3- <=> ADP + Orthophosphate + Malonyl-CoA (R00742, EC 6.4.1.2). Catalysed by acetyl-CoA carboxylase, biotin carboxylase subunit: JMUB4039_0438, JMUB4039_2052; acetyl-CoA carboxylase carboxyl transferase subunit alpha: JMUB4039_1931; acetyl-CoA carboxylase carboxyl transferase subunit beta: JMUB4039_1932; acetyl-CoA carboxylase biotin carboxyl carrier protein: JMUB4039_0614.
* Glycine => L-Serine. 5,10-Methylenetetrahydrofolate + Glycine + H2O <=> Tetrahydrofolate + L-Serine (R00945, EC 2.1.2.1). Catalysed by glycine hydroxymethyltransferase: glyA (JMUB4039_0949).
* Glycine => Ammonia. Glycine + Tetrahydrofolate + NAD+ <=> 5,10-Methylenetetrahydrofolate + Ammonia + CO2 + NADH + H+ (R01221, EC 1.4.1.27). Catalysed by dihydrolipoyl dehydrogenase: lpdA.
* Formate + Tetrahydrofolate => 10-Formyltetrahydrofolate. Tetrahydrofolate + Formate + ATP <=> ADP + Orthophosphate + 10-Formyltetrahydrofolate (R00943, EC 6.3.4.3). Catalysed by formate--tetrahydrofolate ligase: JMUB4039_0602.
* 10-Formyltetrahydrofolate => 5,10-Methenyltetrahydrofolate. 5,10-Methenyltetrahydrofolate + H2O <=> 10-Formyltetrahydrofolate + H+ (R01655, EC 3.5.4.9). Catalysed by methylenetetrahydrofolate dehydrogenase (NADP+) / methenyltetrahydrofolate cyclohydrolase: JMUB4039_2158.
* 5,10-Methenyltetrahydrofolate => 5,10-Methylenetetrahydrofolate. 5,10-Methylenetetrahydrofolate + NADP+ <=> 5,10-Methenyltetrahydrofolate + NADPH (R01220, EC 1.5.1.5). Catalysed by methylenetetrahydrofolate dehydrogenase (NADP+) / methenyltetrahydrofolate cyclohydrolase: JMUB4039_2158.
* 5,10-Methylenetetrahydrofolate => 5-Methyltetrahydrofolate. 5-Methyltetrahydrofolate + NAD+ <=> 5,10-Methylenetetrahydrofolate + NADH + H+ (R07168, EC 1.5.1.54). Catalysed by methylenetetrahydrofolate reductase (NADH): JMUB4039_0505.
* Dihydrolipoylprotein => Lipoylprotein. Dihydrolipoylprotein + NAD+ <=> Lipoylprotein + NADH + H+ (R03815, EC 1.8.1.4). Catalysed by dihydrolipoyl dehydrogenase: lpdA.
* 3-Phospho-D-glycerate => 3-Phosphonooxypyruvate. 3-Phospho-D-glycerate + NAD+ <=> 3-Phosphonooxypyruvate + NADH + H+ (R01513, EC 1.1.1.95). Catalysed by D-3-phosphoglycerate dehydrogenase / 2-oxoglutarate reductase: JMUB4039_1196.
* D-Ribose 5-phosphate <=> 5-Phospho-alpha-D-ribose 1-diphosphate. ATP + D-Ribose 5-phosphate <=> AMP + 5-Phospho-alpha-D-ribose 1-diphosphate (R01049, EC 2.7.6.1). Catalysed by ribose-phosphate pyrophosphokinase: JMUB4039_2127.
* (Z)-But-2-ene-1,2,3-tricarboxylate <=> (2S,3R)-3-Hydroxybutane-1,2,3-tricarboxylate. (2S,3R)-3-Hydroxybutane-1,2,3-tricarboxylate <=> (Z)-But-2-ene-1,2,3-tricarboxylate + H2O (R04425, EC 4.2.1.99). Catalysed by aconitate hydratase A / 2-methylisocitrate dehydratase: JMUB4039_1562.
* Crotonoyl-CoA => Butanoyl-CoA. Butanoyl-CoA + NAD+ <=> Crotonoyl-CoA + NADH + H+ (R01171, EC 1.3.1.44). Catalysed by enoyl-[acyl-carrier protein] reductase / trans-2-enoyl-CoA reductase (NAD+): JMUB4039_1586.
* D-Glyceraldehyde 3-phosphate => 3-Phospho-D-glycerate. D-Glyceraldehyde 3-phosphate + NADP+ + H2O <=> 3-Phospho-D-glycerate + NADPH + H+ (R01058, EC 1.2.1.9). Catalysed by glyceraldehyde-3-phosphate dehydrogenase (NADP+): JMUB4039_2173.
* 2-Oxoglutarate => Succinyl-CoA. 2-Oxoglutarate + CoA + NAD+ <=> Succinyl-CoA + CO2 + NADH + H+ (R08549, EC 1.2.1.105). Catalysed by dihydrolipoyl dehydrogenase: lpdA.
* alpha-D-Glucose 6-phosphate <=> beta-D-Fructose 6-phosphate (R02740, EC 5.3.1.9). Catalysed by glucose-6-phosphate isomerase: pgi.
* L-Serine => Ammonia + Pyruvate. L-Serine <=> Pyruvate + Ammonia (R00220, EC 4.3.1.19). Catalysed by threonine dehydratase: ilvA1 (JMUB4039_0680).

Modules complete in this genome:
* Cysteine biosynthesis, serine => cysteine (M00021)
* Citrate cycle, first carbon oxidation, oxaloacetate => 2-oxoglutarate (M00010)
* Glycolysis, core module involving three-carbon compounds (M00002)
* PRPP biosynthesis, ribose-5P => PRPP (M00005)
* Glycolysis (Embden-Meyerhof pathway), glucose => pyruvate (M00001)
* Phosphate acetyltransferase-acetate kinase pathway, acetyl-CoA => acetate (M00579)
* Pyruvate oxidation, pyruvate => acetyl-CoA (M00307)
